Nicotinate and nicotinamide metabolism in Bacillus methanolicus MGA3
Subsystem of KBase model GCF_000724485.1, a genome-scale metabolic model of Bacillus methanolicus MGA3. It holds 13 reactions and 14 genes.
The model file names no subsystems; reactions are grouped by the subsystem or pathway that their identifiers have in BiGG, VMH, KEGG or MetaCyc, so a group may be only a fragment of its pathway.

- H2O + Nicotinamide ribonucleotide -> Phosphate + N-Ribosylnicotinamide in the cytosol. Nicotinamide ribonucleotide phosphohydrolase (EC 3.1.3.5), encoded by BMMGA3_RS15105 and BMMGA3_RS16825 and BMMGA3_RS16845.
- Phosphate + N-Ribosylnicotinamide <-> H+ + Nicotinamide + Ribose 1-phosphate in the cytosol. N-Ribosylnicotinamide:orthophosphate ribosyltransferase (EC 2.4.2.1), encoded by BMMGA3_RS10655 and BMMGA3_RS09685.
- PPi + Nicotinamide ribonucleotide <-> PRPP + Nicotinamide in the cytosol. nicotinamide-D-ribonucleotide:diphosphate phospho-alpha-D-ribosyltransferase (EC 2.4.2.12), encoded by BMMGA3_RS08655.
- H+ + PRPP + Quinolinate -> CO2 + PPi + Nicotinate ribonucleotide in the cytosol. Nicotinate-nucleotide:pyrophosphate phosphoribosyltransferase (carboxylating) (EC 2.4.2.19), encoded by BMMGA3_RS11995.
- H2O + Nicotinate ribonucleotide -> Phosphate + Nicotinate D-ribonucleoside in the cytosol. Nicotinate D-ribonucleotide phosphohydrolase (EC 3.1.3.5), encoded by BMMGA3_RS15105 and BMMGA3_RS16825 and BMMGA3_RS16845.
- Phosphate + Nicotinate D-ribonucleoside <-> H+ + Niacin + Ribose 1-phosphate in the cytosol. Nicotinate D-ribonucleoside:orthophosphate ribosyltransferase (EC 2.4.2.1), encoded by BMMGA3_RS10655 and BMMGA3_RS09685.
- PPi + Nicotinate ribonucleotide <-> PRPP + Niacin in the cytosol. Nicotinate D-ribonucleotide:diphosphate phosphoribosyltransferase (EC 2.4.2.11), encoded by BMMGA3_RS01835.
- ATP + Nicotinate ribonucleotide <-> PPi + Deamido-NAD in the cytosol. ATP:nicotinamide-nucleotide adenylyltransferase (EC 2.7.7.1, 2.7.7.18), encoded by BMMGA3_RS11665.
- ATP + NH3 + Deamido-NAD -> NAD + PPi + AMP + 2 H+ in the cytosol. deamido-NAD+:ammonia ligase (AMP-forming) (EC 6.3.1.5, 6.3.5.1), encoded by BMMGA3_RS14075.
- H2O + Nicotinamide -> NH3 + Niacin in the cytosol. Nicotinamide amidohydrolase (EC 3.5.1.19, 3.5.1.4), encoded by BMMGA3_RS06600.
- ATP + NAD <-> NADP + ADP + H+ in the cytosol. ATP:NAD+ 2'-phosphotransferase (EC 2.7.1.23), encoded by BMMGA3_RS04520.
- O2 + L-Aspartate -> H2O2 + H+ + Iminoaspartate in the cytosol. L-aspartate:oxygen oxidoreductase (EC 1.4.3.16), encoded by BMMGA3_RS12000.
- Glycerone-phosphate + Iminoaspartate -> 2 H2O + Phosphate + Quinolinate in the cytosol. glycerone phosphate:iminosuccinate alkyltransferase (cyclizing) (EC 2.5.1.72), encoded by BMMGA3_RS11990.